Alanine and aspartate metabolism in Streptococcus agalactiae GB00955
Subsystem of AGORA2 Streptococcus agalactiae GB00955, a genome-scale metabolic model of Streptococcus agalactiae GB00955, version 2.01. It holds 8 reactions and 8 genes.

1. Alanine Racemase (ALAR), EC 5.1.1.1
   L-alanine <-> D-alanine  (cytosol)
   Genes: 1154960.3.777.peg

2. D-alanine--D-alanine ligase (EC 6.3.2.4) (ALAALA)
   2 D-alanine + ATP -> ADP + D-Alanyl-D-alanine + H+ + phosphate  (cytosol)

3. N-Acetyl-L-Aspartate Amidohydrolase (NACASPAH), EC 3.5.1.15
   N-acetyl-L-aspartate(2-) + H2O -> Acetate + L-aspartate  (cytosol)
   Genes: SAG0369_RS117080

4. argininosuccinate synthase, reversible (ARGSSr), EC 6.3.4.5
   L-aspartate + ATP + L-citrulline <-> AMP + N(omega)-(L-Arginino)succinate + H+ + Diphosphate  (cytosol)
   Genes: 1154960.3.1797_23.peg

5. Argininosuccinate Lyase (ARGSL), EC 4.3.2.1
   N(omega)-(L-Arginino)succinate <-> L-arginine + Fumarate  (cytosol)
   Genes: 1154960.3.1409_25.peg or 1154960.3.1798_26.peg

6. asparagine synthetase (ASNS2), EC 6.3.1.1
   L-aspartate + ATP + Ammonium -> AMP + L-asparagine + H+ + Diphosphate  (cytosol)
   Genes: 1154960.3.2019.peg

7. L-Asparagine Amidohydrolase / Cyanoamino Acid Metabolism / Nitrogen Metabolism Ec:3.5.1.1 Ec:3.5.1.38 (r0127)
   L-asparagine + H2O -> L-aspartate + Ammonium  (cytosol)
   Genes: 1154960.3.772_15.peg

8. Aspartate Transaminase (ASPTA), EC 2.6.1.1
   2-Oxoglutarate + L-aspartate <-> L-glutamate + Oxaloacetate  (cytosol)
   Genes: 1154960.3.1946.peg